One subsystem of AGORA2 Escherichia coli LF82, a genome-scale metabolic model of Escherichia coli LF82, version 2.01: 21 reactions and 16 genes.

1. adenosylcobinamide-phosphate synthase, EC 6.3.1.10
   adenosyl-cobyric acid + 1-Aminopropan-2-ol + ATP => Adenosyl cobinamide + ADP + proton + hydrogenphosphate  (cytosol)
   Genes: 591946.4.1076.peg
   MetaNetX MNXR81553

2. Adenosyl cobinamide kinase, EC 2.7.1.156
   Adenosyl cobinamide + ATP => Adenosyl cobinamide phosphate + ADP + proton  (cytosol)
   Genes: LF82_RS10530 or (WP_000951864.1 or LF82_RS00325)
   MetaNetX MNXR81559

3. Adenosyl cobinamide phosphate guanyltransferase, EC 2.7.1.156
   Adenosyl cobinamide phosphate + GTP + proton => Adenosine-GDP-cobinamide + Diphosphate  (cytosol)
   Genes: 591946.4.2022_35.peg
   MetaNetX MNXR356

4. Adenosylcobalamin 5-phosphate synthase, EC 3.1.3.73
   Adenosine-GDP-cobinamide + N1-(alpha-D-ribosyl)-5,6-dimethylbenzimidazole => Adenosylcobalamin + GMP + proton  (cytosol)
   Genes: 591946.4.2021_37.peg
   MetaNetX MNXR81563

5. cob(I)alamin adenosyltransferase, EC 2.5.1.17
   ATP + Cob(I)alamin + proton <=> Adenosylcobalamin + triphosphate(5-)  (cytosol)
   MetaNetX MNXR81874

6. Cobinamide adenyltransferase, EC 2.5.1.17
   ATP + Cobinamide + proton <=> Adenosyl cobinamide + triphosphate(5-)  (cytosol)
   Genes: LF82_RS06750
   MetaNetX MNXR81868

7. Adenosyl cobinamide kinase (GTP), EC 2.7.1.156
   Adenosyl cobinamide + GTP => Adenosyl cobinamide phosphate + GDP + proton  (cytosol)
   Genes: LF82_RS10530 or (LF82_RS00325 or WP_000951864.1)
   MetaNetX MNXR85460

8. adenosylcobinamide-phosphate synthase, EC 6.3.1.10
   adenosyl-cobyric acid + D-1-Aminopropan-2-ol O-phosphate + ATP => Adenosyl cobinamide phosphate + ADP + proton + hydrogenphosphate  (cytosol)
   Genes: 591946.4.1076.peg
   MetaNetX MNXR469

9. NADH cobIIalamin oxidoreductase, EC 1.16.1.4
   2 Cob(I)alamin + proton + Nicotinamide adenine dinucleotide <=> 2 Cob(II)alamin + Nicotinamide adenine dinucleotide - reduced  (cytosol)
   Genes: LF82_RS10625
   MetaNetX MNXR84736

10. precorrin-4 C11-methyltransferase, EC 2.1.1.133
   S-Adenosyl-L-methionine + cobalt-precorrin 4 => S-Adenosyl-L-homocysteine + cobalt-precorrin 5 + proton  (cytosol)
   MetaNetX MNXR68568

11. S adenosyl L methionine precorrin 1 C methyltransferase
   S-Adenosyl-L-methionine + Precorrin 1 <=> S-Adenosyl-L-homocysteine + dihydrosirohydrochlorin  (cytosol)
   Genes: LF82_RS17640
   MetaNetX MNXR6043

12. S adenosyl L methionine uroporphyrinogen III C methyltransferase
   S-Adenosyl-L-methionine + Uroporphyrinogen III <=> S-Adenosyl-L-homocysteine + proton + Precorrin 1  (cytosol)
   Genes: LF82_RS17640
   MetaNetX MNXR5475

13. sirohydrochlorin dehydrogenase (NAD), EC 1.3.1.76, 2.1.1.107
   dihydrosirohydrochlorin + Nicotinamide adenine dinucleotide => proton + Nicotinamide adenine dinucleotide - reduced + sirohydrochlorin  (cytosol)
   Genes: 591946.4.3421_1_2.peg or 591946.4.3421_1_2.peg
   MetaNetX MNXR69898

14. sirohydrochlorin ferrochelatase, EC 2.1.1.107, 1.3.1.76, 4.99.1.4
   Fe2+ + sirohydrochlorin => 3 proton + Siroheme  (cytosol)
   Genes: LF82_RS17640
   MetaNetX MNXR69900

15. precorrin-5 C1-methyltransferase, EC 2.1.1.-
   S-Adenosyl-L-methionine + cobalt-precorrin 5 + Water => Acetaldehyde + S-Adenosyl-L-homocysteine + cobalt-precorrin 6 + proton  (cytosol)
   MetaNetX MNXR68569

16. Oxygen Independent coproporphyrinogen-III oxidase, EC 1.3.99.22
   2 S-Adenosyl-L-methionine + Coproporphyrinogen III => 2 Carbon dioxide + 2 5-Deoxyadenosine + 2 L-methionine + Protoporphyrinogen IX  (cytosol)
   Genes: LF82_RS20375
   MetaNetX MNXR1273

17. protoporphyrinogen oxidase (anaerobic), EC 1.3.3.4
   3 Fumarate + Protoporphyrinogen IX => Protoporphyrin + 3 Succinate  (cytosol)
   Genes: LF82_RS20290
   MetaNetX MNXR69778

18. cob(II)yrinic acid a,c-diamide reductase, EC 1.16.8.1
   2 Cob(II)yrinate a,c diamide + Nicotinamide adenine dinucleotide - reduced => 2 Cob(I)yrinate a,c diamide + proton + Nicotinamide adenine dinucleotide  (cytosol)
   MetaNetX MNXR71302

19. cob(I)yrinic acid a,c-diamide adenosyltransferase, EC 2.5.1.17
   ATP + Cob(I)yrinate a,c diamide + proton => Adenosyl cobyrinate diamide + triphosphate(5-)  (cytosol)
   Genes: 591946.4.1292_31.peg or 591946.4.2039_31.peg or 591946.4.2464_31.peg
   MetaNetX MNXR82082

20. L threonine kinase, EC 2.7.1.177
   ATP + L-threonine => ADP + proton + L-Threonine O-3-phosphate  (cytosol)
   MetaNetX MNXR27465

21. alpha-ribazole 5-phosphate phosphatase, EC 3.1.3.-
   N1-(5-Phospho-alpha-D-ribosyl)-5,6-dimethylbenzimidazole + Water => hydrogenphosphate + N1-(alpha-D-ribosyl)-5,6-dimethylbenzimidazole  (cytosol)
   Genes: LF82_RS03020
   MetaNetX MNXR4671

Genes: 591946.4.2022_35.peg, 591946.4.1076.peg, LF82_RS10530, WP_000951864.1, LF82_RS00325, 591946.4.2021_37.peg, LF82_RS06750, LF82_RS10625, LF82_RS20375, 591946.4.1292_31.peg, 591946.4.2039_31.peg, 591946.4.2464_31.peg, LF82_RS17640, LF82_RS20290, LF82_RS03020, 591946.4.3421_1_2.peg

Subsystem: Vitamin B12 metabolism